Leptolyngbya_sp.O-77 (paromita98/RECONSTRUCTION-OF-GENOME-SCALE-METABOLIC-MODEL): isorenieratene biosynthesis I (actinobacteria)
Organism: an organism or community that the file does not name
5 reactions and 1 gene.

1. carotenoid beta-end group lyase (decyclizing), EC 5.5.1.19
   Lycopene => gamma-Carotene  (cytosol)
   Genes: NZ_AP017367_1_1945979_1943946

2. carotenoid beta-end group lyase (decyclizing), EC 5.5.1.19
   gamma-Carotene => beta-Carotene  (cytosol)
   Genes: NZ_AP017367_1_1945979_1943946

3. carotenoid beta-end group lyase (decyclizing), EC 5.5.1.19
   delta-Carotene => alpha-Carotene  (cytosol)
   Genes: NZ_AP017367_1_1945979_1943946

4. carotenoid beta-end group lyase (decyclizing), EC 5.5.1.19
   Neurosporene => beta-Zeacarotene  (cytosol)
   Genes: NZ_AP017367_1_1945979_1943946

5. carotenoid beta-end group lyase (decyclizing), EC 5.5.1.19
   beta-Zeacarotene => 7,8-Dihydro-beta-carotene  (cytosol)
   Genes: NZ_AP017367_1_1945979_1943946